One subsystem of Eubacterium_hallii_DSM_3353_SEED_model (Waschina/gapseqEval), a genome-scale metabolic model of Anaerobutyricum hallii DSM 3353: 8 reactions and 16 genes.
The model file names no subsystems; reactions are grouped by the subsystem or pathway that their identifiers have in BiGG, VMH, KEGG or MetaCyc, so a group may be only a fragment of its pathway.

reaction | equation | compartment | EC | gene rule | PMID
Xylitol:NAD+ 2-oxidoreductase (D-xylulose-forming) | NAD + Xylitol <=> NADH + H+ + D-Lyxulose | cytosol_0 | 1.1.1.9 | fig|411469.11.peg.356 | -
ATP:D-xylulose 5-phosphotransferase | ATP + D-Lyxulose <=> ADP + H+ + D-Xylulose5-phosphate | cytosol_0 | 2.7.1.17 | fig|411469.11.peg.1282 or fig|411469.11.peg.360 or fig|411469.11.peg.808 or fig|411469.11.peg.2198 or fig|411469.11.peg.3114 | -
D xylose aldose ketose isomerase | Xylose <=> D-Lyxulose | cytosol_0 | 5.3.1.5 | fig|411469.11.peg.1521 | -
UDP glucose NAD plus 6 oxidoreductase | H2O + 2 NAD + UDP-glucose <=> 2 NADH + 3 H+ + UDPglucuronate | cytosol_0 | 1.1.1.22 | fig|411469.11.peg.762 or fig|411469.11.peg.250 | -
ATP:D-ribulose 5-phosphotransferase | ATP + D-Ribulose <=> ADP + H+ + D-Ribulose5-phosphate | cytosol_0 | 2.7.1.16, 2.7.1.47 | (fig|411469.11.peg.950 or fig|411469.11.peg.1353) or (fig|411469.11.peg.2953 or fig|411469.11.peg.3041 or fig|411469.11.peg.628) | -
L Arabinose aldose ketose isomerase | L-Arabinose <=> L-Ribulose | cytosol_0 | 5.3.1.4 | fig|411469.11.peg.1376 | -
ATP:L-ribulose 5-phosphotransferase | ATP + L-Ribulose <=> ADP + H+ + L-ribulose-5-phosphate | cytosol_0 | 2.7.1.16 | fig|411469.11.peg.950 or fig|411469.11.peg.1353 | -
L-ribulose-5-phosphate 3-epimerase | L-ribulose-5-phosphate <=> L-Xylulose 5-phosphate | cytosol_0 | 5.-.-.-, 5.1.3.1, 5.1.3.22 | fig|411469.11.peg.1483 | -

Genes: fig|411469.11.peg.356, fig|411469.11.peg.762, fig|411469.11.peg.250, fig|411469.11.peg.1282, fig|411469.11.peg.360, fig|411469.11.peg.808, fig|411469.11.peg.2198, fig|411469.11.peg.3114, fig|411469.11.peg.950, fig|411469.11.peg.1353, fig|411469.11.peg.2953, fig|411469.11.peg.3041, fig|411469.11.peg.628, fig|411469.11.peg.1376, fig|411469.11.peg.1521, fig|411469.11.peg.1483

Subsystem: Pentose and glucuronate interconversions